Cell wall biosynthesis in Bacillus cereus AND1407
Subsystem of AGORA2 Bacillus cereus AND1407, a genome-scale metabolic model of Bacillus cereus AND1407, version 2.01. It holds 78 reactions and 58 genes.

reaction | equation | compartment | EC | gene rule | PMID
ADDGAL: dTDP-4-amino-4,6-dideoxy-D-glucose ammonia-lyase(dTDP-3-oxo-4,6-dideoxy-D-glucose-forming) | dTDP-4-amino-4,6-dideoxy-D-galactose ⇌ dTDP-3-oxo-4,6-dideoxy-D-glucose + Ammonium | cytosol | - | WP_000960721.1 or IC5_RS00365 | -
CDPEAS: R07384 | CMP + 2 H+ + Plasmenylethanolamine ⇌ 1-Alkenyl-2-acylglycerol + CDP-ethanolamine(1-) | cytosol | - | IC5_RS16775 or WP_000893058.1 | -
PLASMETHAPH: Plasmenylethanolamine ethanolamine phosphohydrolase | H2O + Plasmenylethanolamine ⇌ 1-Alkenyl-2-acylglycerol + O-phosphonatoethanaminium(1-) | cytosol | - | WP_000731014.1 | -
CDPGLYCGPT: CDP-glycerol polyglycerophosphate glycerophosphotransferase | N-Acetyl-beta-D-mannosaminyl-1,4-N-acetyl-D- glucosaminyldiphosphoundecaprenol + 45 CDPglycerol ⇌ 45 CMP + 45 H+ + Prenol-45n teichoic acid | cytosol | - | - | -
ALAPGPL: D-alanine-polyphosphoribitol ligase | 45 D-alanine + 45 ATP + Prenol-45n teichoic acid → 45 AMP + 45 H2O + 45 Diphosphate + Prenol-45n teichoic acid-alanine substituted | cytosol | - | (IC5_RS02565 or IC5_RS08880) and IC5_RS02580 and IC5_RS02575 and (IC5_RS02570 or WP_000807310.1) | -
TECAAE: Teichoic acid D-alanine substituted export | Peptidoglycan polymer (n-1 subunits) + Prenol-45n teichoic acid-alanine substituted ⇌ glycerol teichoic acid (n=45), linked, D-ala substituted + Undecaprenyl phosphate | cytosol | - | - | -
ACGAMT: UDP-N-acetylglucosamine:undecaprenylphosphate N-acetylglucosamine -1-phosphate transferase | UDP-N-acetyl-alpha-D-glucosamine(2-) + Undecaprenyl phosphate → UMP + Undecaprenyl diphospho N-acetyl-glucosamine | cytosol | 2.7.8.33 | IC5_RS21655 | -
TECA4S: Minor teichoic acid synthesis (n=30) | H2O + 30 UDP-N-acetyl-D-galactosamine(2-) + 30 UDPglucose ⇌ minor teichoic acid (acetylgalactosamine glucose phosphate, n=30) + 30 UDP + 30 UMP | cytosol | - | - | -
PAPPT2: phospho-N-acetylmuramoyl-pentapeptide-transferase (gamma-glutamate) | UDP-N-acetylmuramoyl-L-alanyl-gamma-D-glutamyl-L-lysyl-D-alanyl-D-alanine + Undecaprenyl phosphate → Undecaprenyl-diphospho-N-acetylmuramoyl-L-alanyl-gamma-D-glutamyl-L-lysyl-D-alanyl-D-alanine + UMP | cytosol | 2.7.8.13 | WP_000893058.1 or IC5_RS16775 | -
UAGPT2: UDP-N-acetylglucosamine-N-acetylmuramyl-(pentapeptide)pyrophosphoryl-undecaprenol N-acetylglucosamine transferase | Undecaprenyl-diphospho-N-acetylmuramoyl-L-alanyl-gamma-D-glutamyl-L-lysyl-D-alanyl-D-alanine + UDP-N-acetyl-alpha-D-glucosamine(2-) → H+ + Undecaprenyl-diphospho-N-acetylmuramoyl-(N-acetylglucosamine)-L-alanyl-gamma-D-glutamyl-L-lysyl-D-alanyl-D-alanine + UDP | cytosol | 2.4.1.227 | IC5_RS16790 or WP_001265415.1 or IC5_RS14630 or WP_000724749.1 | -
GLNSP2: glutamine synthetase (uaaGgla) | ATP + Ammonium + Undecaprenyl-diphospho-N-acetylmuramoyl-(N-acetylglucosamine)-L-alanyl-gamma-D-glutamyl-L-lysyl-D-alanyl-D-alanine → ADP + H+ + phosphate + Undecaprenyl-diphospho-N-acetylmuramoyl-(N-acetylglucosamine)-L-alanyl-D-isoglutaminyl-L-lysyl-D-alanyl-D-alanine | cytosol | 6.3.1.2 | IC5_RS17780 | -
PAPPT3: phospho-N-acetylmuramoyl-pentapeptide-transferase (meso-2,6-diaminopimelate) | Undecaprenyl phosphate + UDP-N-acetylmuramoyl-L-alanyl-D-glutamyl-meso-2,6-diaminopimeloyl-D-alanyl-D-alanine → Undecaprenyl-diphospho-N-acetylmuramoyl-L-alanyl-D-glutamyl-meso-2,6-diaminopimeloyl-D-alanyl-D-alanine + UMP | cytosol | 2.7.8.13 | IC5_RS16775 or WP_000893058.1 | -
UAGPT3: UDP-N-acetylglucosamine-N-acetylmuramyl-(pentapeptide)pyrophosphoryl-undecaprenol N-acetylglucosamine transferase | UDP-N-acetyl-alpha-D-glucosamine(2-) + Undecaprenyl-diphospho-N-acetylmuramoyl-L-alanyl-D-glutamyl-meso-2,6-diaminopimeloyl-D-alanyl-D-alanine → H+ + Undecaprenyl-diphospho-N-acetylmuramoyl-(N-acetylglucosamine)-L-ala-D-glu-meso-2,6-diaminopimeloyl-D-ala-D-ala + UDP | cytosol | 2.4.1.227 | WP_001265415.1 or IC5_RS16790 or IC5_RS14630 or WP_000724749.1 | -
GLNSP3: glutamine synthetase (uaagmda) | ATP + Ammonium + Undecaprenyl-diphospho-N-acetylmuramoyl-(N-acetylglucosamine)-L-ala-D-glu-meso-2,6-diaminopimeloyl-D-ala-D-ala → ADP + H+ + phosphate + Undecaprenyl-diphospho-N-acetylmuramoyl-(N-acetylglucosamine)-L-alanyl-D-glutaminyl-meso-2,6-diaminopimeloyl-D-alanyl-D-alanine | cytosol | 6.3.1.2 | IC5_RS17780 | -
PEPGLY: Peptidoglycan subunit synthesis | Peptidoglycan polymer (n-1 subunits) + H+ + Undecaprenyl-diphospho-N-acetylmuramoyl-(N-acetylglucosamine)-L-ala-D-glu-meso-2,6-diaminopimeloyl-D-ala-D-ala → Peptidoglycan polymer (n subunits) + CO2 + Undecaprenyl diphosphate | cytosol | - | IC5_RS20730 or IC5_RS03005 or IC5_RS03485 or IC5_RS01090 | -
UDCPDP: undecaprenyl-diphosphatase | H2O + Undecaprenyl diphosphate → H+ + phosphate + Undecaprenyl phosphate | cytosol | 3.6.1.27 | IC5_RS28470 or WP_001279963.1 or IC5_RS25350 or WP_000010587.1 or WP_001110136.1 or WP_000796248.1 or IC5_RS08250 or IC5_RS02640 | -
TECAGE: Teichoic acid glucose substituted export | Peptidoglycan polymer (n-1 subunits) + Prenol-45n teichoic acid-glucose substituted ⇌ glycerol teichoic acid (n=45), linked, glucose substituted + Undecaprenyl phosphate | cytosol | - | - | -
TECAUE: Teichoic acid unsubstituted export | Peptidoglycan polymer (n-1 subunits) + Prenol-45n teichoic acid ⇌ glycerol teichoic acid (n=45), linked, unsubstituted + Undecaprenyl phosphate | cytosol | - | - | -
PGPGT: Polyglycerol-phosphate alpha-glucosyltransferase | Prenol-45n teichoic acid + 45 UDPglucose ⇌ 45 H+ + Prenol-45n teichoic acid-glucose substituted + 45 UDP | cytosol | - | IC5_RS20505 | -
ETHAAL: Ethanolamine ammonia-lyase | Ethanolamine → Acetaldehyde + Ammonium | cytosol | 4.3.1.7 | WP_000625677.1 or IC5_RS24220 | -
G1PACT: glucosamine-1-phosphate N-acetyltransferase | Acetyl-CoA + D-Glucosamine 1-phosphate → N-Acetyl-D-glucosamine 1-phosphate + CoA + H+ | cytosol | 2.3.1.157 | 1053166.3.4006_5_4.peg | -
GLNSP1: glutamine synthetase (uaaAgld) | ATP + Ammonium + Undecaprenyl-diphospho-N-acetylmuramoyl-(N-acetylglucosamine)-L-alanyl-D-glutamyl-L-lysyl-D-alanyl-D-alanine → ADP + H+ + phosphate + Undecaprenyl-diphospho-N-acetylmuramoyl-(N-acetylglucosamine)-L-alanyl-D-glutaminyl-L-lysyl-D-alanyl-D-alanine | cytosol | 6.3.1.2 | IC5_RS17780 | -
HDG3PACT: Hexadecanoyl(palmitoyl)-glycerol-3-phosphate O-acyltransferase | Glycerol 3-phosphate + fa6coa,Iso-C16:0 CoA Isohexadecanoyl-CoA ⇌ 1-hexadecanoyl-sn-glycerol 3-phosphate + CoA | cytosol | - | (WP_000610861.1 or WP_000258965.1) or (IC5_RS17085 and IC5_RS18300) | -
IHDUDPMG: isoheptadecanoyl-UDP-glucosyltransferase (monoglucosyl) | 1,2-Diisoheptadecanoyl-sn-glycerol + UDPglucose ⇌ H+ + Monoglucosyl-1,2 diisoheptadecanoylglycerol + UDP | cytosol | - | IC5_RS23190 | -
IHDUDPG: isoheptadecanoyl-UDP-glucosyltransferase (diglucosyl) | Monoglucosyl-1,2 diisoheptadecanoylglycerol + UDPglucose ⇌ Diglucosyl-1,2 diisoheptadecanoylglycerol + H+ + UDP | cytosol | - | IC5_RS23190 | -
IPDUDPMG: isopentadecanoyl-UDP-glucosyltransferase (monoglucosyl) | 1,2-Diisopentadecanoyl-sn-glycerol + UDPglucose ⇌ H+ + Monoglucosyl-1,2 diisopentadecanoylglycerol + UDP | cytosol | - | IC5_RS23190 | -
IPDUDPG: isopentadecanoyl-UDP-glucosyltransferase (diglucosyl) | Monoglucosyl-1,2 diisopentadecanoylglycerol + UDPglucose ⇌ Diglucosyl-1,2 diisopentadecanoylglycerol + H+ + UDP | cytosol | - | IC5_RS23190 | -
ITDUDPMG: isotetradecanoyl-UDP-glucosyltransferase (monoglucosyl) | 1,2-Diisotetradecanoyl-sn-glycerol + UDPglucose ⇌ H+ + Monoglucosyl-1,2 diisotetradecanoylglycerol + UDP | cytosol | - | IC5_RS23190 | -
ITDUDPG: isotetradecanoyl-UDP-glucosyltransferase (diglucosyl) | Monoglucosyl-1,2 diisotetradecanoylglycerol + UDPglucose ⇌ Diglucosyl-1,2 diisotetradecanoylglycerol + H+ + UDP | cytosol | - | IC5_RS23190 | -
IXDUDPMG: isohexadecanoyl-UDP-glucosyltransferase (monoglucosyl) | 1,2-Diisohexadecanoyl-sn-glycerol + UDPglucose ⇌ H+ + Monoglucosyl-1,2 diisohexadecanoylglycerol + UDP | cytosol | - | IC5_RS23190 | -
IXDUDPG: isohexadecanoyl-UDP-glucosyltransferase (diglucosyl) | Monoglucosyl-1,2 diisohexadecanoylglycerol + UDPglucose ⇌ Diglucosyl-1,2 diisohexadecanoylglycerol + H+ + UDP | cytosol | - | IC5_RS23190 | -
MUDPMGT: Myristoyl-UDP-glucosyltransferase monoglucosyl | 1,2-Diacyl-sn-glycerol (ditetradecanoyl, n-C14:0) + UDPglucose ⇌ H+ + Monoglucosyl-1,2 dimyristoylglycerol + UDP | cytosol | - | IC5_RS23190 | -
MUDPDGT: Myristoyl-UDP-glucosyltransferase diglucosyl | Monoglucosyl-1,2 dimyristoylglycerol + UDPglucose ⇌ Diglucosyl-1,2 dimyristoylglycerol + H+ + UDP | cytosol | - | IC5_RS23190 | -
ODDOGE: dTDP-4-oxo-2,6-dideoxy-D-glucose 3,5-epimerase | dTDP-4-oxo-2,6-dideoxy-D-glucose ⇌ dTDP-4-oxo-2,6-dideoxy-L-mannose | cytosol | - | IC5_RS21305 | -
ODOGE: dTDP-4-oxo-2,6-dideoxy-L-glucose epimerase | dTDP-4-oxo-2,6-dideoxy-alpha-D-glucose ⇌ dTDP-4-oxo-2,6-dideoxy-L-glucose | cytosol | - | IC5_RS21305 | -
PGAMT: phosphoglucosamine mutase | D-Glucosamine 1-phosphate ⇌ D-Glucosamine 6-phosphate | cytosol | 5.4.2.10 | 1053166.3.5350_3.peg | -
PUDPMGT: Palmitoyl-UDP-glucosyltransferase monoglucosyl | 1,2-Diacyl-sn-glycerol (dihexadecanoyl, n-C16:0) + UDPglucose ⇌ H+ + Monoglucosyl-1,2 dipalmitoylglycerol + UDP | cytosol | - | IC5_RS23190 | -
PUDPDGT: Palmitoyl-UDP-glucosyltransferase diglucosyl | Monoglucosyl-1,2 dipalmitoylglycerol + UDPglucose ⇌ Diglucosyl-1,2 dipalmitoylglycerol + H+ + UDP | cytosol | - | IC5_RS23190 | -
SGAT: Stearoyl-glycerol-3-phosphate O-acyltransferase | Glycerol 3-phosphate + Stearoyl-CoA (n-C18:0CoA) → 1-octadecanoyl-sn-glycerol 3-phosphate + CoA | cytosol | - | (WP_000610861.1 or WP_000258965.1) or (IC5_RS18300 and IC5_RS17085) | -
SUDPMGT: Stearoyl-UDP-glucosyltransferase monoglucosyl | 1,2-Diacyl-sn-glycerol (dioctadecanoyl, n-C18:0) + UDPglucose → H+ + Monoglucosyl-1,2 distearoylglycerol + UDP | cytosol | - | IC5_RS23190 | -
SUDPDGT: Stearoyl-UDP-glucosyltransferase diglucosyl | Monoglucosyl-1,2 distearoylglycerol + UDPglucose → Diglucosyl-1,2 distearoylglycerol + H+ + UDP | cytosol | - | IC5_RS23190 | -
TDG3PACT: Tetradecanoyl-CoA(myristoyl)-glycerol-3-phosphate O-acyltransferase | Glycerol 3-phosphate + Tetradecanoyl-CoA (n-C14:0CoA) ⇌ 1-tetradecanoyl-sn-glycerol 3-phosphate + CoA | cytosol | - | (WP_000258965.1 or WP_000610861.1) or (IC5_RS17085 and IC5_RS18300) | -
TDPDRE: DTDP-4-Dehydrorhamnose 3, 5-Epimerase | dTDP-4-dehydro-6-deoxy-alpha-D-glucose(2-) → dTDP-4-dehydro-6-deoxy-L-mannose(2-) | cytosol | 5.1.3.13 | WP_000451992.1 or IC5_RS01805 | -
TECA2S140: Myristoyl-lipoteichoic acid synthesis n=24 linked glucose substituted | Myristoyllipoteichoic acid (n=24), linked, unsubstituted + 24 UDPglucose ⇌ 24 H+ + Myristoyllipoteichoic acid (n=24), linked, glucose substituted + 24 UDP | cytosol | - | IC5_RS20505 | -
TECA2S160: Palmitoyl-lipoteichoic acid synthesis n=24 linked glucose substituted | Palmitoyllipoteichoic acid (n=24), linked, unsubstituted + 24 UDPglucose ⇌ 24 H+ + Palmitoyllipoteichoic acid (n=24), linked, glucose substituted + 24 UDP | cytosol | - | IC5_RS20505 | -
TECA2S180: Stearoyl-lipoteichoic acsd synthesis n=24 linked glucose substituted | Stearoyllipoteichoic acid (n=24), linked, unsubstituted + 24 UDPglucose ⇌ 24 H+ + Stearoyllipoteichoic acid (n=24), linked, glucose substituted + 24 UDP | cytosol | - | IC5_RS20505 | -
TECA2SAI15: Anteisopentadecanoyl-lipoteichoic acid synthesis n=24 linked glucose substituted | Anteisopentadecanoyllipoteichoic acid (n=24), linked, unsubstituted + 24 UDPglucose ⇌ Anteisopentadecanoyllipoteichoic acid (n=24), linked, glucose substituted + 24 H+ + 24 UDP | cytosol | - | IC5_RS20505 | -
TECA2SAI17: Anteisoheptadecanoyl-lipoteichoic acid synthesis n=24 linked glucose substituted | Anteisoheptadecanoyllipoteichoic acid (n=24), linked, unsubstituted + 24 UDPglucose ⇌ Anteisoheptadecanoyllipoteichoic acid (n=24), linked, glucose substituted + 24 H+ + 24 UDP | cytosol | - | IC5_RS20505 | -
TECA2SI14: Isotetradecanoyl-lipoteichoic acid synthesis n=24 linked glucose substituted | Isotetradecanoyllipoteichoic acid (n=24), linked, unsubstituted + 24 UDPglucose ⇌ 24 H+ + Isotetradecanoyllipoteichoic acid (n=24), linked, glucose substituted + 24 UDP | cytosol | - | IC5_RS20505 | -
TECA2SI15: Isopentadecanoyl-lipoteichoic acid synthesis n=24 linked glucose substituted | Isopentadecanoyllipoteichoic acid (n=24), linked, unsubstituted + 24 UDPglucose ⇌ 24 H+ + Isopentadecanoyllipoteichoic acid (n=24), linked, glucose substituted + 24 UDP | cytosol | - | IC5_RS20505 | -
TECA2SI16: Isohexadecanoyl-lipoteichoic acid synthesis n=24 linked glucose substituted | Isohexadecanoyllipoteichoic acid (n=24), linked, unsubstituted + 24 UDPglucose ⇌ 24 H+ + Isohexadecanoyllipoteichoic acid (n=24), linked, glucose substituted + 24 UDP | cytosol | - | IC5_RS20505 | -
TECA2SI17: Isoheptadecanoyl-lipoteichoic acid synthesis n=24 linked glucose substituted | Isoheptadecanoyllipoteichoic acid (n=24), linked, unsubstituted + 24 UDPglucose ⇌ 24 H+ + Isoheptadecanoyllipoteichoic acid (n=24), linked, glucose substituted + 24 UDP | cytosol | - | IC5_RS20505 | -
TECA3S140: Myristoyl-lipoteichoic acid synthesis n=24 unlinked D-alanine substituted | 24 D-alanine + 24 ATP + Myristoyllipoteichoic acid (n=24), linked, unsubstituted → 24 AMP + 24 H2O + Myristoyllipoteichoic acid (n=24), linked, D-alanine substituted + 24 Diphosphate | cytosol | - | IC5_RS08880 or IC5_RS02565 | -
TECA3S160: Palmitoyl-lipoteichoic acid synthesis n=24 unlinked D-alanine substituted | 24 D-alanine + 24 ATP + Palmitoyllipoteichoic acid (n=24), linked, unsubstituted → 24 AMP + 24 H2O + Palmitoyllipoteichoic acid (n=24), linked, D-alanine substituted + 24 Diphosphate | cytosol | - | IC5_RS08880 or IC5_RS02565 | -
TECA3S180: Stearoyl-lipoteichoic acid synthesis n=24 unlinked D-alanine substituted | 24 D-alanine + 24 ATP + Stearoyllipoteichoic acid (n=24), linked, unsubstituted → 24 AMP + 24 H2O + 24 Diphosphate + Stearoyllipoteichoic acid (n=24), linked, D-alanine substituted | cytosol | - | IC5_RS08880 or IC5_RS02565 | -
TECA3SAI15: Anteisopentadecanoyl-lipoteichoic acid synthesis n=24 unlinked D-alanine substituted | Anteisopentadecanoyllipoteichoic acid (n=24), linked, unsubstituted + 24 D-alanine + 24 ATP → Anteisopentadecanoyllipoteichoic acid (n=24), linked, D-alanine substituted + 24 AMP + 24 H2O + 24 Diphosphate | cytosol | - | IC5_RS02565 or IC5_RS08880 | -
TECA3SAI17: Anteisoheptadecanoyl-lipoteichoic acid synthesis n=24 unlinked D-alanine substituted | Anteisoheptadecanoyllipoteichoic acid (n=24), linked, unsubstituted + 24 D-alanine + 24 ATP → Anteisoheptadecanoyllipoteichoic acid (n=24), linked, D-alanine substituted + 24 AMP + 24 H2O + 24 Diphosphate | cytosol | - | IC5_RS08880 or IC5_RS02565 | -
TECA3SI14: Isotetradecanoyl-lipoteichoic acid synthesis n=24 unlinked D-alanine substituted | 24 D-alanine + 24 ATP + Isotetradecanoyllipoteichoic acid (n=24), linked, unsubstituted → 24 AMP + 24 H2O + Isotetradecanoyllipoteichoic acid (n=24), linked, D-alanine substituted + 24 Diphosphate | cytosol | - | IC5_RS08880 or IC5_RS02565 | -
TECA3SI15: Isopentadecanoyl-lipoteichoic acid synthesis n=24 unlinked D-alanine substituted | 24 D-alanine + 24 ATP + Isopentadecanoyllipoteichoic acid (n=24), linked, unsubstituted → 24 AMP + 24 H2O + Isopentadecanoyllipoteichoic acid (n=24), linked, D-alanine substituted + 24 Diphosphate | cytosol | - | IC5_RS02565 or IC5_RS08880 | -
TECA3SI16: Isohexadecanoyl-lipoteichoic acid synthesis n=24 unlinked D-alanine substituted | 24 D-alanine + 24 ATP + Isohexadecanoyllipoteichoic acid (n=24), linked, unsubstituted → 24 AMP + 24 H2O + Isohexadecanoyllipoteichoic acid (n=24), linked, D-alanine substituted + 24 Diphosphate | cytosol | - | IC5_RS08880 or IC5_RS02565 | -
TECA3SI17: Isoheptadecanoyl-lipoteichoic acid synthesis n=24 unlinked D-alanine substituted | 24 D-alanine + 24 ATP + Isoheptadecanoyllipoteichoic acid (n=24), linked, unsubstituted → 24 AMP + 24 H2O + Isoheptadecanoyllipoteichoic acid (n=24), linked, D-alanine substituted + 24 Diphosphate | cytosol | - | IC5_RS08880 or IC5_RS02565 | -
TECA5S140: myristoyl-lipoteichoic acid synthesis (n=24), linked, N-acetylglucosamine substituted | Myristoyllipoteichoic acid (n=24), linked, unsubstituted + 24 UDP-N-acetyl-alpha-D-glucosamine(2-) ⇌ 24 H+ + Myristoyllipoteichoic acid (n=24), linked, N-acetyl-D-glucosamine + 24 UDP | cytosol | 2.7.8.- | IC5_RS21655 | -
TECA5S160: palmitoyl-lipoteichoic acid synthesis (n=24), linked, N-acetylglucosamine substituted | Palmitoyllipoteichoic acid (n=24), linked, unsubstituted + 24 UDP-N-acetyl-alpha-D-glucosamine(2-) ⇌ 24 H+ + Palmitoyllipoteichoic acid (n=24), linked, N-acetyl-D-glucosamine + 24 UDP | cytosol | 2.7.8.- | IC5_RS21655 | -
TECA5S180: stearoyl-lipoteichoic acid synthesis (n=24), linked, N-acetylglucosamine substituted | Stearoyllipoteichoic acid (n=24), linked, unsubstituted + 24 UDP-N-acetyl-alpha-D-glucosamine(2-) ⇌ 24 H+ + Stearoyllipoteichoic acid (n=24), linked, N-acetyl-D-glucosamine + 24 UDP | cytosol | 2.7.8.- | IC5_RS21655 | -
TECA5SAI15: anteisopentadecanoyl-lipoteichoic acid synthesis (n=24), linked, N-acetylglucosamine substituted | Anteisopentadecanoyllipoteichoic acid (n=24), linked, unsubstituted + 24 UDP-N-acetyl-alpha-D-glucosamine(2-) ⇌ Anteisopentadecanoyllipoteichoic acid (n=24), linked, N-acetyl-D-glucosamine + 24 H+ + 24 UDP | cytosol | 2.7.8.- | IC5_RS21655 | -
TECA5SAI17: anteisoheptadecanoyl-lipoteichoic acid synthesis (n=24), linked, N-acetylglucosamine substituted | Anteisoheptadecanoyllipoteichoic acid (n=24), linked, unsubstituted + 24 UDP-N-acetyl-alpha-D-glucosamine(2-) ⇌ Anteisoheptadecanoyllipoteichoic acid (n=24), linked, N-acetyl-D-glucosamine + 24 H+ + 24 UDP | cytosol | 2.7.8.- | IC5_RS21655 | -
TECA5SI14: isotetradecanoyl-lipoteichoic acid synthesis (n=24), linked, N-acetylglucosamine substituted | Isotetradecanoyllipoteichoic acid (n=24), linked, unsubstituted + 24 UDP-N-acetyl-alpha-D-glucosamine(2-) ⇌ 24 H+ + Isotetradecanoyllipoteichoic acid (n=24), linked, N-acetyl-D-glucosamine + 24 UDP | cytosol | 2.7.8.- | IC5_RS21655 | -
TECA5SI15: isopentadecanoyl-lipoteichoic acid synthesis (n=24), linked, N-acetylglucosamine substituted | Isopentadecanoyllipoteichoic acid (n=24), linked, unsubstituted + 24 UDP-N-acetyl-alpha-D-glucosamine(2-) ⇌ 24 H+ + Isopentadecanoyllipoteichoic acid (n=24), linked, N-acetyl-D-glucosamine + 24 UDP | cytosol | 2.7.8.- | IC5_RS21655 | -
TECA5SI16: isohexadecanoyl-lipoteichoic acid synthesis (n=24), linked, N-acetylglucosamine substituted | Isohexadecanoyllipoteichoic acid (n=24), linked, unsubstituted + 24 UDP-N-acetyl-alpha-D-glucosamine(2-) ⇌ 24 H+ + Isohexadecanoyllipoteichoic acid (n=24), linked, N-acetyl-D-glucosamine + 24 UDP | cytosol | 2.7.8.- | IC5_RS21655 | -
TECA5SI17: isoheptadecanoyl-lipoteichoic acid synthesis (n=24), linked, N-acetylglucosamine substituted | Isoheptadecanoyllipoteichoic acid (n=24), linked, unsubstituted + 24 UDP-N-acetyl-alpha-D-glucosamine(2-) ⇌ 24 H+ + Isoheptadecanoyllipoteichoic acid (n=24), linked, N-acetyl-D-glucosamine + 24 UDP | cytosol | 2.7.8.- | IC5_RS21655 | -
UAPGR: UDP-N-acetylenolpyruvoylglucosamine reductase | H+ + NADPH + UDP-N-acetyl-3-O-(1-carboxyvinyl)-D-glucosamine → NADP+ + UDP-N-acetylmuramate | cytosol | 1.1.1.158 | WP_000946323.1 or WP_001057093.1 or WP_000437041.1 or IC5_RS22155 or IC5_RS03890 or IC5_RS16795 | -
UAMAS: UDP-N-acetylmuramoyl-L-alanine synthetase | L-alanine + ATP + UDP-N-acetylmuramate → ADP + H+ + phosphate + UDP-N-acetylmuramoyl-L-alanine | cytosol | 6.3.2.8 | IC5_RS12095 or WP_000012498.1 | -
UAMAGS: UDP-N-acetylmuramoyl-L-alanyl-D-glutamate synthetase | ATP + D-Glutamate + UDP-N-acetylmuramoyl-L-alanine → ADP + H+ + phosphate + UDP-N-acetylmuramoyl-L-alanyl-D-glutamate | cytosol | 6.3.2.9 | IC5_RS16780 or WP_000860123.1 | -
AMAGLL: UDP-N-acetylmuramoyl-L-alanyl-D-glutamate:L-lysine ligase | ATP + L-lysine + UDP-N-acetylmuramoyl-L-alanyl-D-glutamate ⇌ ADP + H+ + phosphate + UDP-N-acetylmuramoyl-L-alanyl-alpha-D-glutamyl-L-lysine | cytosol | - | IC5_RS14570 or WP_001206420.1 | -
UAAGDS: UDP-N-acetylmuramoyl-L-alanyl-D-glutamyl-meso-2,6-diaminopimelate synthetase | meso-2,6-Diaminoheptanedioate + ATP + UDP-N-acetylmuramoyl-L-alanyl-D-glutamate → ADP + H+ + phosphate + UDP-N-acetylmuramoyl-L-alanyl-D-gamma-glutamyl-meso-2,6-diaminopimelate | cytosol | 6.3.2.13 | IC5_RS16770 | -
UGMDDS: UDP-N-acetylmuramoyl-L-alanyl-D-glutamyl-meso-2,6-diaminopimeloyl-D-alanyl-D-alanine synthetase | D-Alanyl-D-alanine + ATP + UDP-N-acetylmuramoyl-L-alanyl-D-gamma-glutamyl-meso-2,6-diaminopimelate → ADP + H+ + phosphate + UDP-N-acetylmuramoyl-L-alanyl-D-glutamyl-meso-2,6-diaminopimeloyl-D-alanyl-D-alanine | cytosol | 6.3.2.15 | - | -
UDCPDPS: Undecaprenyl diphosphate synthase | Farnesyl diphosphate + 8 Isopentenyl diphosphate → 8 Diphosphate + Undecaprenyl diphosphate | cytosol | 2.5.1.31 | IC5_RS17235 | -
URFGTT | 2-Octaprenyl-6-methoxy-1,4-benzoquinone + S-Adenosyl-L-methionine → 2-Octaprenyl-3-methyl-6-methoxy-1,4-benzoquinone + S-Adenosyl-L-homocysteine + H+ | cytosol | 2.1.1.- | 1053166.3.1181_13.peg or 1053166.3.665_13.peg | -

Genes: IC5_RS21655, WP_000960721.1, IC5_RS00365, IC5_RS02565, IC5_RS08880, IC5_RS02580, IC5_RS02575, IC5_RS02570, WP_000807310.1, IC5_RS14570, WP_001206420.1, IC5_RS16775, WP_000893058.1, WP_000625677.1, IC5_RS24220, 1053166.3.4006_5_4.peg, IC5_RS17780, WP_000610861.1, WP_000258965.1, IC5_RS17085, IC5_RS18300, IC5_RS23190, IC5_RS21305, IC5_RS20730, IC5_RS03005, IC5_RS03485, IC5_RS01090, 1053166.3.5350_3.peg, IC5_RS20505, WP_000731014.1, WP_000451992.1, IC5_RS01805, IC5_RS16770, IC5_RS16790, WP_001265415.1, IC5_RS14630, WP_000724749.1, IC5_RS16780, WP_000860123.1, IC5_RS12095, WP_000012498.1, WP_000946323.1, WP_001057093.1, WP_000437041.1, IC5_RS22155, IC5_RS03890, IC5_RS16795, IC5_RS28470, WP_001279963.1, IC5_RS25350, WP_000010587.1, WP_001110136.1, WP_000796248.1, IC5_RS08250, IC5_RS02640, IC5_RS17235, 1053166.3.1181_13.peg, 1053166.3.665_13.peg